One subsystem of iFF708 (Sophlechim/Modelagem-in-silico-de-plataformas-microbianas-em-escala-gen-mica), a genome-scale metabolic model of Saccharomyces cerevisiae S288C: 9 reactions and 7 genes.

1. ATP phosphoribosyltransferase, EC 2.4.2.17
   5-phospho-alpha-D-ribose 1-diphosphate_C5H13O14P3 + ATP_C10H16N5O13P3 => diphosphate_H4O7P2 + 1-(5-phospho-D-ribosyl)-ATP_C15H25N5O20P4  (cytosol)
   Genes: HIS1

2. Phosphoribosyl-ATP pyrophosphohydrolase, EC 3.6.1.31
   1-(5-phospho-D-ribosyl)-ATP_C15H25N5O20P4 => phosphoribosyl-AMP_C15H23N5O14P2 + diphosphate_H4O7P2  (cytosol)
   Genes: HIS4

3. Phosphoribosyl-AMP cyclohydrolase, EC 3.5.4.19
   phosphoribosyl-AMP_C15H23N5O14P2 => 1-(5-phospho-D-ribosyl)-5-[(5-phospho-D-ribosylamino)methylideneamino]imidazole-4-carboxamide_C15H25N5O15P2  (cytosol)
   Genes: HIS4

4. 1-(5-phosphoribosyl)-5-[(5-phosphoribosylamino)methylideneamino] imidazole-4-carboxamide isomerase, EC 5.3.1.16
   1-(5-phospho-D-ribosyl)-5-[(5-phospho-D-ribosylamino)methylideneamino]imidazole-4-carboxamide_C15H25N5O15P2 => 5-[(5-phospho-1-deoxy-D-ribulos-1-ylamino)methylideneamino]-1-(5-phospho-D-ribosyl)imidazole-4-carboxamide_C15H25N5O15P2  (cytosol)
   Genes: HIS6

5. Imidazole glycerol phosphate synthase hisHF, EC 2.4.2.-
   5-[(5-phospho-1-deoxy-D-ribulos-1-ylamino)methylideneamino]-1-(5-phospho-D-ribosyl)imidazole-4-carboxamide_C15H25N5O15P2 + L-glutamine_C5H10N2O3 => L-glutamate_C5H9NO4 + 5-amino-1-(5-phospho-D-ribosyl)imidazole-4-carboxamide_C9H15N4O8P + D-erythro-1-(imidazol-4-yl)glycerol 3-phosphate_C6H11N2O6P  (cytosol)
   Genes: HIS7

6. Imidazoleglycerol-phosphate dehydratase, EC 4.2.1.19
   D-erythro-1-(imidazol-4-yl)glycerol 3-phosphate_C6H11N2O6P => 3-(imidazol-4-yl)-2-oxopropyl phosphate_C6H9N2O5P  (cytosol)
   Genes: HIS3

7. Histidinol-phosphate aminotransferase, EC 2.6.1.9
   L-glutamate_C5H9NO4 + 3-(imidazol-4-yl)-2-oxopropyl phosphate_C6H9N2O5P => L-histidinol phosphate_C6H12N3O4P + 2-oxoglutarate_C5H6O5  (cytosol)
   Genes: HIS5

8. Histidinol-phosphatase, EC 3.1.3.15
   L-histidinol phosphate_C6H12N3O4P => phosphate_H3O4P + L-histidinol_C6H11N3O  (cytosol)
   Genes: HIS2

9. Histidinol dehydrogenase, EC 1.1.1.23
   2 NAD(+)_C21H27N7O14P2 + L-histidinol_C6H11N3O => 2 NADH_C21H29N7O14P2 + L-histidine_C6H9N3O2  (cytosol)
   Genes: HIS4

Genes: HIS4, HIS2, HIS1, HIS3, HIS6, HIS5, HIS7

Subsystem: Histidine metabolism